One subsystem of Escherichia coli 042 (maitevs/proyecto_redes), a genome-scale metabolic model of Escherichia coli 042: 3 reactions and 9 genes.
The model file names no subsystems; reactions are grouped by the subsystem or pathway that their identifiers have in BiGG, VMH, KEGG or MetaCyc, so a group may be only a fragment of its pathway.

- (S)-2-Acetolactate + Thiamine diphosphate <=> Hydroxy ethyl Thiamin diphosphate + Pyruvate in the cytosol. 2-Acetolactate pyruvate-lyase (carboxylating) (EC 2.2.1.6), encoded by 216592_3_4178_7_peg or 216592_3_4179_6_peg or 216592_3_4297_6_peg or 216592_3_4298_7_peg or 216592_3_4945_7_peg or 216592_3_88_6_peg or 216592_3_89_7_peg.
- L-Glutamate 5-semialdehyde + H2O + NAD+ => L-glutamate + 2 H+ + NADH in the cytosol. 1-pyrroline-5-carboxylate dehydrogenase (EC 1.2.1.88, 1.5.1.12), encoded by EC042_RS05725.
- N(2)-acetyl-L-ornithine + L-glutamate <=> N-acetyl-L-glutamate(2-) + L-Ornithine in the cytosol. Ornithine transacetylase (EC 2.3.1.35), encoded by 216592_3_4495_17_peg.

Genes: 216592_3_4178_7_peg, 216592_3_4179_6_peg, 216592_3_4297_6_peg, 216592_3_4298_7_peg, 216592_3_4945_7_peg, 216592_3_88_6_peg, 216592_3_89_7_peg, 216592_3_4495_17_peg, EC042_RS05725

Subsystem: Amino Acid Metabolism